Transport, Inner Membrane in an organism or community that the file does not name (part 2 of 2)
Subsystem of SRR9220474.asm1 (Gibbons-Lab/2021_microbiome_course_data), a genome-scale metabolic model of an organism or community that the file does not name. It holds 201 reactions and 96 genes.
The model file names no subsystems; reactions are grouped by the subsystem or pathway that their identifiers have in BiGG, VMH, KEGG or MetaCyc, so a group may be only a fragment of its pathway.

104. Ornithine transport via ABC system (periplasm), EC 3.6.3.21
   ATP [cytosol] + H2O [cytosol] + Ornithine [periplasm] => ADP [cytosol] + H+ [cytosol] + Ornithine [cytosol] + Phosphate [cytosol]
   Genes: k141_13_3 or (k141_12_42 and k141_12_43) or (k141_12_43 and k141_26_197) or (k141_13_3 and k141_26_197) or (k141_12_41 and k141_12_43 and k141_26_197) or (k141_14_15 and k141_26_201 and k141_26_294)
   Rhea 29883, 29884; MetaNetX MNXR102222

105. Phosphatidate transport via ABC system (n-C12:0, periplasm)
   ATP [cytosol] + H2O [cytosol] + 1,2-didodecanoyl-sn-glycerol 3-phosphate [cytosol] => ADP [cytosol] + H+ [cytosol] + 1,2-didodecanoyl-sn-glycerol 3-phosphate [periplasm] + Phosphate [cytosol]
   Genes: k141_5_13 or k141_5_14
   MetaNetX MNXR102304

106. Phosphatidate transport via ABC system (n-C14:0, periplasm)
   ATP [cytosol] + H2O [cytosol] + 1,2-ditetradecanoyl-sn-glycerol 3-phosphate [cytosol] => ADP [cytosol] + H+ [cytosol] + 1,2-ditetradecanoyl-sn-glycerol 3-phosphate [periplasm] + Phosphate [cytosol]
   Genes: k141_5_13 or k141_5_14
   MetaNetX MNXR102305

107. Phosphatidate transport via ABC system (n-C14:1, periplasm)
   ATP [cytosol] + H2O [cytosol] + 1,2-ditetradec-7-enoyl-sn-glycerol 3-phosphate [cytosol] => ADP [cytosol] + H+ [cytosol] + 1,2-ditetradec-7-enoyl-sn-glycerol 3-phosphate [periplasm] + Phosphate [cytosol]
   Genes: k141_5_13 or k141_5_14
   MetaNetX MNXR102306

108. Phosphatidate transport via ABC system (n-C16:0, periplasm)
   ATP [cytosol] + H2O [cytosol] + 1,2-dihexadecanoyl-sn-glycerol 3-phosphate [cytosol] => ADP [cytosol] + H+ [cytosol] + 1,2-dihexadecanoyl-sn-glycerol 3-phosphate [periplasm] + Phosphate [cytosol]
   Genes: k141_5_13 or k141_5_14
   MetaNetX MNXR102307

109. Phosphatidate transport via ABC system (n-C16:1, periplasm)
   ATP [cytosol] + H2O [cytosol] + 1,2-dihexadec-9-enoyl-sn-glycerol 3-phosphate [cytosol] => ADP [cytosol] + H+ [cytosol] + 1,2-dihexadec-9-enoyl-sn-glycerol 3-phosphate [periplasm] + Phosphate [cytosol]
   Genes: k141_5_13 or k141_5_14
   MetaNetX MNXR102308

110. Phosphatidate transport via ABC system (n-C18:0, periplasm)
   ATP [cytosol] + H2O [cytosol] + 1,2-dioctadecanoyl-sn-glycerol 3-phosphate [cytosol] => ADP [cytosol] + H+ [cytosol] + 1,2-dioctadecanoyl-sn-glycerol 3-phosphate [periplasm] + Phosphate [cytosol]
   Genes: k141_5_13 or k141_5_14
   MetaNetX MNXR102309

111. Phosphatidate transport via ABC system (n-C18:1, periplasm)
   ATP [cytosol] + H2O [cytosol] + 1,2-dioctadec-11-enoyl-sn-glycerol 3-phosphate [cytosol] => ADP [cytosol] + H+ [cytosol] + 1,2-dioctadec-11-enoyl-sn-glycerol 3-phosphate [periplasm] + Phosphate [cytosol]
   Genes: k141_5_13 or k141_5_14
   MetaNetX MNXR102310

112. Phosphatidylethanolamine transport via ABC system (n-C12:0, periplasm)
   ATP [cytosol] + H2O [cytosol] + Phosphatidylethanolamine (didodecanoyl, n-C12:0) [cytosol] => ADP [cytosol] + H+ [cytosol] + Phosphatidylethanolamine (didodecanoyl, n-C12:0) [periplasm] + Phosphate [cytosol]
   Genes: k141_5_13 or k141_5_14
   MetaNetX MNXR102441

113. Phosphatidylethanolamine transport via ABC system (n-C14:0, periplasm)
   ATP [cytosol] + H2O [cytosol] + Phosphatidylethanolamine (ditetradecanoyl, n-C14:0) [cytosol] => ADP [cytosol] + H+ [cytosol] + Phosphatidylethanolamine (ditetradecanoyl, n-C14:0) [periplasm] + Phosphate [cytosol]
   Genes: k141_5_13 or k141_5_14
   MetaNetX MNXR102442

114. Phosphatidylethanolamine transport via ABC system (n-C14:1, periplasm)
   ATP [cytosol] + H2O [cytosol] + Phosphatidylethanolamine (ditetradec-7-enoyl, n-C14:1) [cytosol] => ADP [cytosol] + H+ [cytosol] + Phosphatidylethanolamine (ditetradec-7-enoyl, n-C14:1) [periplasm] + Phosphate [cytosol]
   Genes: k141_5_13 or k141_5_14
   MetaNetX MNXR102443

115. Phosphatidylethanolamine transport via ABC system (n-C16:0, periplasm)
   ATP [cytosol] + H2O [cytosol] + Phosphatidylethanolamine (dihexadecanoyl, n-C16:0) [cytosol] => ADP [cytosol] + H+ [cytosol] + Phosphatidylethanolamine (dihexadecanoyl, n-C16:0) [periplasm] + Phosphate [cytosol]
   Genes: k141_5_13 or k141_5_14
   MetaNetX MNXR102444

116. Phosphatidylethanolamine transport via ABC system (n-C16:1, periplasm)
   ATP [cytosol] + H2O [cytosol] + Phosphatidylethanolamine (dihexadec-9enoyl, n-C16:1) [cytosol] => ADP [cytosol] + H+ [cytosol] + Phosphatidylethanolamine (dihexadec-9enoyl, n-C16:1) [periplasm] + Phosphate [cytosol]
   Genes: k141_5_13 or k141_5_14
   MetaNetX MNXR102445

117. Phosphatidylethanolamine transport via ABC system (n-C18:0, periplasm)
   ATP [cytosol] + H2O [cytosol] + Phosphatidylethanolamine (dioctadecanoyl, n-C18:0) [cytosol] => ADP [cytosol] + H+ [cytosol] + Phosphatidylethanolamine (dioctadecanoyl, n-C18:0) [periplasm] + Phosphate [cytosol]
   Genes: k141_5_13 or k141_5_14
   MetaNetX MNXR102450

118. Phosphatidylethanolamine transport via ABC system (n-C18:1, periplasm)
   ATP [cytosol] + H2O [cytosol] + Phosphatidylethanolamine (dioctadec-11-enoyl, n-C18:1) [cytosol] => ADP [cytosol] + H+ [cytosol] + Phosphatidylethanolamine (dioctadec-11-enoyl, n-C18:1) [periplasm] + Phosphate [cytosol]
   Genes: k141_5_13 or k141_5_14
   MetaNetX MNXR102459

119. Phosphatidylglycerol transport via ABC system (n-C12:0, periplasm)
   ATP [cytosol] + H2O [cytosol] + Phosphatidylglycerol (didodecanoyl, n-C12:0) [cytosol] => ADP [cytosol] + H+ [cytosol] + Phosphatidylglycerol (didodecanoyl, n-C12:0) [periplasm] + Phosphate [cytosol]
   Genes: k141_5_13 or k141_5_14
   MetaNetX MNXR102516

120. Phosphatidylglycerol transport via ABC system (n-C14:0, periplasm)
   ATP [cytosol] + H2O [cytosol] + Phosphatidylglycerol (ditetradecanoyl, n-C14:0) [cytosol] => ADP [cytosol] + H+ [cytosol] + Phosphatidylglycerol (ditetradecanoyl, n-C14:0) [periplasm] + Phosphate [cytosol]
   Genes: k141_5_13 or k141_5_14
   MetaNetX MNXR102517

121. Phosphatidylglycerol transport via ABC system (n-C14:1, periplasm)
   ATP [cytosol] + H2O [cytosol] + Phosphatidylglycerol (ditetradec-7-enoyl, n-C14:1) [cytosol] => ADP [cytosol] + H+ [cytosol] + Phosphatidylglycerol (ditetradec-7-enoyl, n-C14:1) [periplasm] + Phosphate [cytosol]
   Genes: k141_5_13 or k141_5_14
   MetaNetX MNXR102518

122. Phosphatidylglycerol transport via ABC system (n-C16:0, periplasm)
   ATP [cytosol] + H2O [cytosol] + Phosphatidylglycerol (dihexadecanoyl, n-C16:0) [cytosol] => ADP [cytosol] + H+ [cytosol] + Phosphatidylglycerol (dihexadecanoyl, n-C16:0) [periplasm] + Phosphate [cytosol]
   Genes: k141_5_13 or k141_5_14
   MetaNetX MNXR102519

123. Phosphatidylglycerol transport via ABC system (n-C16:1, periplasm)
   ATP [cytosol] + H2O [cytosol] + Phosphatidylglycerol (dihexadec-9-enoyl, n-C16:1) [cytosol] => ADP [cytosol] + H+ [cytosol] + Phosphatidylglycerol (dihexadec-9-enoyl, n-C16:1) [periplasm] + Phosphate [cytosol]
   Genes: k141_5_13 or k141_5_14
   MetaNetX MNXR102520

124. Phosphatidylglycerol transport via ABC system (n-C18:0, periplasm)
   ATP [cytosol] + H2O [cytosol] + Phosphatidylglycerol (dioctadecanoyl, n-C18:0) [cytosol] => ADP [cytosol] + H+ [cytosol] + Phosphatidylglycerol (dioctadecanoyl, n-C18:0) [periplasm] + Phosphate [cytosol]
   Genes: k141_5_13 or k141_5_14
   MetaNetX MNXR102521

125. Phosphatidylglycerol transport via ABC system (n-C18:1, periplasm)
   ATP [cytosol] + H2O [cytosol] + Phosphatidylglycerol (dioctadec-11-enoyl, n-C18:1) [cytosol] => ADP [cytosol] + H+ [cytosol] + Phosphatidylglycerol (dioctadec-11-enoyl, n-C18:1) [periplasm] + Phosphate [cytosol]
   Genes: k141_5_13 or k141_5_14
   MetaNetX MNXR102524

126. Phosphatidylglycerophosphate transport via ABC system (n-C12:0, periplasm)
   ATP [cytosol] + H2O [cytosol] + Phosphatidylglycerophosphate (didodecanoyl, n-C12:0) [cytosol] => ADP [cytosol] + H+ [cytosol] + Phosphatidylglycerophosphate (didodecanoyl, n-C12:0) [periplasm] + Phosphate [cytosol]
   Genes: k141_5_13 or k141_5_14
   MetaNetX MNXR102550

127. Phosphatidylglycerophosphate transport via ABC system (n-C14:0, periplasm)
   ATP [cytosol] + H2O [cytosol] + Phosphatidylglycerophosphate (ditetradecanoyl, n-C14:0) [cytosol] => ADP [cytosol] + H+ [cytosol] + Phosphatidylglycerophosphate (ditetradecanoyl, n-C14:0) [periplasm] + Phosphate [cytosol]
   Genes: k141_5_13 or k141_5_14
   MetaNetX MNXR102551

128. Phosphatidylglycerophosphate transport via ABC system (n-C14:1, periplasm)
   ATP [cytosol] + H2O [cytosol] + Phosphatidylglycerophosphate (ditetradec-7-enoyl, n-C14:1) [cytosol] => ADP [cytosol] + H+ [cytosol] + Phosphatidylglycerophosphate (ditetradec-7-enoyl, n-C14:1) [periplasm] + Phosphate [cytosol]
   Genes: k141_5_13 or k141_5_14
   MetaNetX MNXR102552

129. Phosphatidylglycerophosphate transport via ABC system (n-C16:0, periplasm)
   ATP [cytosol] + H2O [cytosol] + Phosphatidylglycerophosphate (dihexadecanoyl, n-C16:0) [cytosol] => ADP [cytosol] + H+ [cytosol] + Phosphatidylglycerophosphate (dihexadecanoyl, n-C16:0) [periplasm] + Phosphate [cytosol]
   Genes: k141_5_13 or k141_5_14
   MetaNetX MNXR102553

130. Phosphatidylglycerophosphate transport via ABC system (n-C16:1, periplasm)
   ATP [cytosol] + H2O [cytosol] + Phosphatidylglycerophosphate (dihexadec-9-enoyl, n-C16:1) [cytosol] => ADP [cytosol] + H+ [cytosol] + Phosphatidylglycerophosphate (dihexadec-9-enoyl, n-C16:1) [periplasm] + Phosphate [cytosol]
   Genes: k141_5_13 or k141_5_14
   MetaNetX MNXR102554

131. Phosphatidylglycerophosphate transport via ABC system (n-C18:0, periplasm)
   ATP [cytosol] + H2O [cytosol] + Phosphatidylglycerophosphate (dioctadecanoyl, n-C18:0) [cytosol] => ADP [cytosol] + H+ [cytosol] + Phosphatidylglycerophosphate (dioctadecanoyl, n-C18:0) [periplasm] + Phosphate [cytosol]
   Genes: k141_5_13 or k141_5_14
   MetaNetX MNXR102555

132. Phosphatidylglycerophosphate transport via ABC system (n-C18:1, periplasm)
   ATP [cytosol] + H2O [cytosol] + Phosphatidylglycerophosphate (dioctadec-11-enoyl, n-C18:1) [cytosol] => ADP [cytosol] + H+ [cytosol] + Phosphatidylglycerophosphate (dioctadec-11-enoyl, n-C18:1) [periplasm] + Phosphate [cytosol]
   Genes: k141_5_13 or k141_5_14
   MetaNetX MNXR102558

133. Na+/Propionate symporter (periplasm)
   Sodium [periplasm] + Propionate (n-C3:0) [periplasm] => Sodium [cytosol] + Propionate (n-C3:0) [cytosol]
   Genes: k141_7_25
   MetaNetX MNXR103093

134. L-proline transport via ABC system (periplasm)
   ATP [cytosol] + H2O [cytosol] + L-Proline [periplasm] => ADP [cytosol] + H+ [cytosol] + Phosphate [cytosol] + L-Proline [cytosol]
   Genes: k141_26_282 or k141_26_291 or k141_27_26 or (k141_27_26 and k141_28_34) or (k141_12_42 and k141_26_200 and k141_26_296) or (k141_12_18 and k141_12_19 and k141_12_20 and k141_12_21)
   Rhea 29815, 29816; MetaNetX MNXR103210

135. L-proline reversible transport via proton symport (periplasm)
   H+ [periplasm] + L-Proline [periplasm] => H+ [cytosol] + L-Proline [cytosol]
   Genes: k141_26_207 or k141_7_80
   Rhea 28963, 28964; MetaNetX MNXR103211

136. Na+/Proline-L symporter (periplasm)
   Sodium [periplasm] + L-Proline [periplasm] => Sodium [cytosol] + L-Proline [cytosol]
   Genes: k141_7_25
   Rhea 28967, 28968; MetaNetX MNXR103197

137. Putrescine transport via ABC system (periplasm), EC 3.6.3.31
   ATP [cytosol] + H2O [cytosol] + Putrescine [periplasm] => ADP [cytosol] + H+ [cytosol] + Phosphate [cytosol] + Putrescine [cytosol]
   Genes: k141_12_36 or k141_14_23 or k141_21_35 or k141_25_151 or (k141_17_2 and k141_21_35)
   Rhea 29995, 29996; MetaNetX MNXR103338

138. Putrescine transport in via proton symport
   H+ [periplasm] + Putrescine [periplasm] => H+ [cytosol] + Putrescine [cytosol]
   Genes: k141_26_306
   Rhea 28891, 28892; MetaNetX MNXR103340

139. Quinate transport (periplasm)
   Quinate [periplasm] <=> Quinate [cytosol]
   Rhea 35195, 35196; MetaNetX MNXR103397

140. Quinateproton symport transport
   H+ [periplasm] + Quinate [periplasm] => H+ [cytosol] + Quinate [cytosol]
   Genes: k141_7_73
   MetaNetX MNXR103399

141. R 3 Hydroxy acid transport diffusion C100   periplasm
   3 hydroxydecanoic acid [periplasm] <=> 3 hydroxydecanoic acid [cytosol]

142. R 3 Hydroxy acid transport diffusion C101   periplasm
   3 Hydroxy 4Z decenic acid [periplasm] <=> 3 Hydroxy 4Z decenic acid [cytosol]

143. R 3 Hydroxy acid transport diffusion C140   periplasm
   3 Hydroxytetradecanoic acid [periplasm] <=> 3 Hydroxytetradecanoic acid [cytosol]

144. R 3 Hydroxy acid transport diffusion C80   periplasm
   3 hydroxyoctanoic acid [periplasm] <=> 3 hydroxyoctanoic acid [cytosol]

145. D-ribose transport via ABC system (periplasm), EC 3.6.3.17
   ATP [cytosol] + H2O [cytosol] + D-Ribose [periplasm] => ADP [cytosol] + H+ [cytosol] + Phosphate [cytosol] + D-Ribose [cytosol]
   Genes: k141_26_187 or k141_26_188 or k141_26_189 or (k141_26_187 and k141_26_189) or (k141_26_187 and k141_26_188 and k141_26_190) or (k141_26_187 and k141_26_189 and k141_26_190) or (k141_26_188 and k141_26_189 and k141_26_190) or (k141_26_187 and k141_26_188 and k141_26_189 and k141_26_190)
   Rhea 29903, 29904; MetaNetX MNXR104034

146. Salmochelin S4 transport via ABC system periplasm
   ATP [cytosol] + H2O [cytosol] + Salmochelin-S4 [cytosol] => ADP [cytosol] + H+ [cytosol] + Phosphate [cytosol] + Salmochelin-S4 [periplasm]
   Genes: k141_5_14
   MetaNetX MNXR104260

147. L-serine via sodium symport (periplasm)
   Sodium [periplasm] + L-Serine [periplasm] => Sodium [cytosol] + L-Serine [cytosol]
   Genes: k141_12_46
   Rhea 29575, 29576; MetaNetX MNXR104346

148. Shikimate transport in via proton symport (periplasm)
   H+ [periplasm] + Shikimate [periplasm] => H+ [cytosol] + Shikimate [cytosol]
   Genes: k141_7_73
   Rhea 28971, 28972; MetaNetX MNXR104393

149. Sulfite transport via ABC system (periplasm)
   ATP [cytosol] + H2O [cytosol] + Sulfite [periplasm] => ADP [cytosol] + H+ [cytosol] + Phosphate [cytosol] + Sulfite [cytosol]
   Genes: k141_26_97 or (k141_20_17 and k141_21_35)
   MetaNetX MNXR104458

150. Sucrose transport via PEP:Pyr  (periplasm)
   Phosphoenolpyruvate [cytosol] + Sucrose [periplasm] => Pyruvate [cytosol] + Sucrose 6-phosphate [cytosol]
   Genes: k141_21_12
   MetaNetX MNXR104643

151. L-threonine transport via ABC system (periplasm)
   ATP [cytosol] + H2O [cytosol] + L-Threonine [periplasm] => ADP [cytosol] + H+ [cytosol] + Phosphate [cytosol] + L-Threonine [cytosol]
   Genes: k141_12_18 and k141_12_19 and k141_12_20 and k141_12_21
   MetaNetX MNXR104849

152. L-threonine  via sodium symport (periplasm)
   Sodium [periplasm] + L-Threonine [periplasm] => Sodium [cytosol] + L-Threonine [cytosol]
   Genes: k141_12_46
   MetaNetX MNXR104842

153. Trinitrotoluene transport via diffusion  periplasm to cytosol  irreversible
   2 4 6 Trinitrotoluene [periplasm] => 2 4 6 Trinitrotoluene [cytosol]

154. Trehalose transport via PEP:Pyr PTS (periplasm), EC 2.7.1.69
   Phosphoenolpyruvate [cytosol] + Trehalose [periplasm] => Pyruvate [cytosol] + Alpha,alpha'-Trehalose 6-phosphate [cytosol]
   Genes: k141_21_12 or k141_21_215
   MetaNetX MNXR104931

155. UHBZ1t LPAREN pp RPAREN
   4-Hydroxybenzoate [periplasm] + H+ [periplasm] => 4-Hydroxybenzoate [cytosol] + H+ [cytosol]
   Genes: k141_25_99
   MetaNetX MNXR105109

156. Uric acid transporter
   H+ [periplasm] + Urate [periplasm] => H+ [cytosol] + Urate [cytosol]
   Genes: k141_26_74

157. Uracil transport in via proton symport (periplasm)
   H+ [periplasm] + Uracil [periplasm] => H+ [cytosol] + Uracil [cytosol]
   Genes: k141_26_148 or k141_26_74
   Rhea 29239, 29240; MetaNetX MNXR105148

158. Urea transport via facilitate diffusion (periplasm)
   Urea [periplasm] <=> Urea [cytosol]
   Genes: k141_29_6
   Rhea 32799, 32800; MetaNetX MNXR105156

159. L-valine transport via ABC system (periplasm)
   ATP [cytosol] + H2O [cytosol] + L-Valine [periplasm] => ADP [cytosol] + H+ [cytosol] + Phosphate [cytosol] + L-Valine [cytosol]
   Genes: (k141_12_42 and k141_26_200 and k141_26_296) or (k141_12_18 and k141_12_19 and k141_12_20 and k141_12_21)
   Rhea 29803, 29804; MetaNetX MNXR105187

160. Xanthine transport in via proton symport (periplasm)
   H+ [periplasm] + Xanthine [periplasm] => H+ [cytosol] + Xanthine [cytosol]
   Genes: k141_26_148 or k141_26_74
   Rhea 29663, 29664; MetaNetX MNXR105227

161. D-xylose transport via ABC system (periplasm)
   ATP [cytosol] + H2O [cytosol] + D-Xylose [periplasm] => ADP [cytosol] + H+ [cytosol] + Phosphate [cytosol] + D-Xylose [cytosol]
   Genes: k141_26_188 or (k141_26_188 and k141_27_20)
   Rhea 29899, 29900; MetaNetX MNXR105268

162. D-xylose transport in via proton symport (periplasm)
   H+ [periplasm] + D-Xylose [periplasm] => H+ [cytosol] + D-Xylose [cytosol]
   Genes: k141_25_99
   Rhea 28959, 28960; MetaNetX MNXR105271

163. Autoinducer-2 ABC transporter
   ATP [cytosol] + H2O [cytosol] + (2R,4S)-2-methyl-2,3,3,4-tetrahydroxytetrahydrofuran [periplasm] => ADP [cytosol] + H+ [cytosol] + (2R,4S)-2-methyl-2,3,3,4-tetrahydroxytetrahydrofuran [cytosol] + Phosphate [cytosol]
   Genes: k141_26_187 and k141_27_20

164. Quorum signal AI-2 exporter
   (2R,4S)-2-methyl-2,3,3,4-tetrahydroxytetrahydrofuran [cytosol] => (2R,4S)-2-methyl-2,3,3,4-tetrahydroxytetrahydrofuran [periplasm]

165. L-arabinose transport via ABC system (periplasm), EC 3.6.3.17
   L-Arabinose [periplasm] + ATP [cytosol] + H2O [cytosol] => ADP [cytosol] + L-Arabinose [cytosol] + H+ [cytosol] + Phosphate [cytosol]
   Genes: k141_26_189
   MetaNetX MNXR95935

166. L-arabinose transport via proton antiport (periplasm)
   L-Arabinose [cytosol] + H+ [periplasm] => L-Arabinose [periplasm] + H+ [cytosol]
   Genes: k141_25_152 or k141_26_186
   MetaNetX MNXR95937

167. Cadmium (Cd+2) transport out via proton antiport (periplasm)
   Cadmium [cytosol] + H+ [periplasm] + Potassium [periplasm] => Cadmium [periplasm] + H+ [cytosol] + Potassium [cytosol]
   Genes: k141_25_143
   MetaNetX MNXR96498

168. Ammonium transport out via K+ antiport (periplasm)
   Potassium [cytosol] + Ammonium [periplasm] => Potassium [periplasm] + Ammonium [cytosol]
   Genes: k141_9_35
   MetaNetX MNXR101952

169. Cobalt transport out via proton antiporter (periplasm)
   Co2+ [cytosol] + H+ [periplasm] + Potassium [periplasm] => Co2+ [periplasm] + H+ [cytosol] + Potassium [cytosol]
   Genes: k141_25_143
   MetaNetX MNXR96822

170. Nickel transport out via antiport (periplasm)
   H+ [periplasm] + Potassium [periplasm] + Nickel [cytosol] => H+ [cytosol] + Potassium [cytosol] + Nickel [periplasm]
   Genes: k141_25_143
   MetaNetX MNXR101957

171. Zinc transport out via antiport (periplasm)
   H+ [periplasm] + Potassium [periplasm] + Zinc [cytosol] => H+ [cytosol] + Potassium [cytosol] + Zinc [periplasm]
   Genes: k141_25_143
   MetaNetX MNXR105279

172. D-carnitine transport via ABC system (periplasm)
   ATP [cytosol] + D-Carnitine [periplasm] + H2O [cytosol] => ADP [cytosol] + D-Carnitine [cytosol] + H+ [cytosol] + Phosphate [cytosol]
   Genes: k141_26_291 or k141_27_26 or (k141_27_26 and k141_28_34)
   MetaNetX MNXR96902

173. L-carnitine/D-carnitine antiporter (periplasm)
   D-Carnitine [cytosol] + L-Carnitine [periplasm] => D-Carnitine [periplasm] + L-Carnitine [cytosol]
   MetaNetX MNXR96909

174. D-carnitine outward transport (H+ antiport)
   D-Carnitine [periplasm] + H+ [periplasm] => D-Carnitine [cytosol] + H+ [cytosol]
   Genes: k141_26_207
   MetaNetX MNXR96903

175. Chromate transport via ABC system (periplasm)
   ATP [cytosol] + Chromate [periplasm] + H2O [cytosol] => ADP [cytosol] + Chromate [cytosol] + H+ [cytosol] + Phosphate [cytosol]
   Genes: k141_26_97 or (k141_20_17 and k141_21_35)
   MetaNetX MNXR96912

176. Chromate transport out via proton antiport (cytoplasm to periplasm)
   Chromate [cytosol] + H+ [periplasm] => Chromate [periplasm] + H+ [cytosol]
   MetaNetX MNXR96913

177. L-cysteine export via ABC system (cytoplasm to periplasm), EC 3.6.3.21
   ATP [cytosol] + L-Cysteine [cytosol] + H2O [cytosol] => ADP [cytosol] + L-Cysteine [periplasm] + H+ [cytosol] + Phosphate [cytosol]
   Genes: k141_29_69 or (k141_25_8 and k141_29_69)
   Rhea 29783, 29784; MetaNetX MNXR97026

178. L-cysteine uptake via ABC system (periplasm), EC 3.6.3.21
   ATP [cytosol] + L-Cysteine [periplasm] + H2O [cytosol] => ADP [cytosol] + L-Cysteine [cytosol] + H+ [cytosol] + Phosphate [cytosol]
   Genes: (k141_13_3 and k141_26_202) or (k141_13_3 and k141_26_297)
   Rhea 29783, 29784; MetaNetX MNXR97025

179. D-arabinose transport via ABC system (periplasm)
   D Arabinose [periplasm] + ATP [cytosol] + H2O [cytosol] => ADP [cytosol] + D Arabinose [cytosol] + H+ [cytosol] + Phosphate [cytosol]
   Genes: k141_26_189
   MetaNetX MNXR95934

180. D-arabinose transport via proton antiport (periplasm)
   D Arabinose [cytosol] + H+ [periplasm] => D Arabinose [periplasm] + H+ [cytosol]
   MetaNetX MNXR97149

181. Glycine betaine transport via ABC system (periplasm)
   ATP [cytosol] + Glycine betaine [periplasm] + H2O [cytosol] => ADP [cytosol] + Glycine betaine [cytosol] + H+ [cytosol] + Phosphate [cytosol]
   Genes: k141_12_36 or k141_26_291
   Rhea 32783, 32784; MetaNetX MNXR100314

182. Glycine betaine transport via proton antiport (periplasm)
   Glycine betaine [cytosol] + H+ [periplasm] => Glycine betaine [periplasm] + H+ [cytosol]

183. Glycine betaine transport via proton symport (periplasm)
   Glycine betaine [periplasm] + H+ [periplasm] => Glycine betaine [cytosol] + H+ [cytosol]
   Genes: k141_26_207
   MetaNetX MNXR100315

184. Glycine transport in via proton symport (periplasm)
   Glycine [periplasm] + H+ [periplasm] => Glycine [cytosol] + H+ [cytosol]
   Genes: k141_9_6
   Rhea 28899, 28900; MetaNetX MNXR100368

185. Glycine transport via facillitated diffusion
   Glycine [cytosol] <=> Glycine [periplasm]
   Genes: k141_29_6

186. Glutathione export via ABC system (cytoplasm to periplasm)
   ATP [cytosol] + Reduced glutathione [cytosol] + H2O [cytosol] => ADP [cytosol] + Reduced glutathione [periplasm] + H+ [cytosol] + Phosphate [cytosol]
   Genes: k141_29_69 or k141_5_13 or (k141_25_8 and k141_29_69)
   Rhea 29787, 29788; MetaNetX MNXR100447

187. Reduced glutathione via ABC system (periplasm)
   ATP [cytosol] + Reduced glutathione [periplasm] + H2O [cytosol] => ADP [cytosol] + Reduced glutathione [cytosol] + H+ [cytosol] + Phosphate [cytosol]
   Genes: k141_25_118 and k141_25_88 and k141_25_89
   Rhea 29787, 29788; MetaNetX MNXR100448

188. L-isoleucine transport via ABC system (periplasm)
   ATP [cytosol] + H2O [cytosol] + L-Isoleucine [periplasm] => ADP [cytosol] + H+ [cytosol] + L-Isoleucine [cytosol] + Phosphate [cytosol]
   Genes: (k141_12_42 and k141_26_200 and k141_26_296) or (k141_12_18 and k141_12_19 and k141_12_20 and k141_12_21)
   Rhea 29819, 29820; MetaNetX MNXR100821

189. L-isoleucine transport out via proton antiport (periplasm)
   H+ [periplasm] + L-Isoleucine [cytosol] => H+ [cytosol] + L-Isoleucine [periplasm]

190. Lactose transport via proton aniport (periplasm)
   H+ [periplasm] + Lactose [cytosol] => H+ [cytosol] + Lactose [periplasm]
   Genes: k141_25_152 or k141_26_186
   Rhea 28863, 28864; MetaNetX MNXR101026

191. Lactose transport via proton symport (periplasm)
   H+ [periplasm] + Lactose [periplasm] => H+ [cytosol] + Lactose [cytosol]
   Genes: k141_25_188
   Rhea 28867, 28868; MetaNetX MNXR101025

192. Melibiose transport in via symport (periplasm)
   H+ [periplasm] + Melibiose [periplasm] => H+ [cytosol] + Melibiose [cytosol]
   Genes: k141_10_43
   MetaNetX MNXR138587

193. Melibiose transport in via antiport (periplasm)
   H+ [periplasm] + Melibiose [cytosol] => H+ [cytosol] + Melibiose [periplasm]
   Genes: k141_25_152 or k141_26_186
   MetaNetX MNXR138588

194. L-phenylalanine reversible transport via proton symport (periplasm)
   H+ [periplasm] + L-Phenylalanine [periplasm] => H+ [cytosol] + L-Phenylalanine [cytosol]
   Genes: k141_7_56 or k141_7_80
   Rhea 28923, 28924; MetaNetX MNXR102635

195. L-phenylalanine transport out (periplasm)
   L-Phenylalanine [cytosol] => L-Phenylalanine [periplasm]
   Genes: k141_7_56

196. Spermidine transport via ABC system (periplasm), EC 3.6.3.31
   ATP [cytosol] + H2O [cytosol] + Spermidine [periplasm] => ADP [cytosol] + H+ [cytosol] + Phosphate [cytosol] + Spermidine [cytosol]
   Genes: k141_14_23 or k141_21_35 or (k141_17_2 and k141_21_35)
   Rhea 29999, 30000; MetaNetX MNXR104494

197. Spermidine transport out via proton antiport (periplasm)
   H+ [periplasm] + Spermidine [cytosol] => H+ [cytosol] + Spermidine [periplasm]
   Rhea 28735, 28736; MetaNetX MNXR104497

198. L-tryptophan reversible transport via proton symport (periplasm)
   H+ [periplasm] + L-Tryptophan [periplasm] => H+ [cytosol] + L-Tryptophan [cytosol]
   Genes: k141_7_56 or k141_7_80
   Rhea 28879, 28880; MetaNetX MNXR104950

199. L-tryptophan transport out (periplasm)
   L-Tryptophan [cytosol] => L-Tryptophan [periplasm]
   Genes: k141_7_56

200. L-tyrosine reversible transport via proton symport (periplasm)
   H+ [periplasm] + L-Tyrosine [periplasm] => H+ [cytosol] + L-Tyrosine [cytosol]
   Genes: k141_7_56 or k141_7_80
   Rhea 28875, 28876; MetaNetX MNXR105003

201. L-tyrosine transport out (periplasm)
   L-Tyrosine [cytosol] => L-Tyrosine [periplasm]
   Genes: k141_7_56